Model Exported from COBRA Toolbox (emilpaulitz/PCM): Water-water cycle (part 139 of 206)
Organism: an organism or community that the file does not name
4779 reactions and 70 genes.

3209. photosystem II, EC 1.10.3.9
   2 H2O, water [chloroplast] + 4 H+, proton [chloroplast] + 4 Photon [chloroplast] + 2 Plastoquinone-9 [chloroplast] + 0.00847227 prot_G00024 [chloroplast] + 0.00585607 prot_G00137 [chloroplast] + 0.00852701 prot_G00232 [chloroplast] + 0.0043989 prot_G00284 [chloroplast] + 0.00411388 prot_G00503 [chloroplast] + 0.00354605 prot_G00579 [chloroplast] + 0.0105973 prot_G00800 [chloroplast] + 0.00334461 prot_G00816 [chloroplast] + 0.00747528 prot_G01199 [chloroplast] + 0.0118793 prot_G01706 [chloroplast] + 0.0033811 prot_G01722 [chloroplast] + 0.0170967 prot_G01731 [chloroplast] + 0.014829 prot_G01779 [chloroplast] + 0.0144323 prot_P56761 [chloroplast] + 0.00342562 prot_P56779 [chloroplast] + 0.00150243 prot_P56781 [chloroplast] + 0.0025454 prot_P56782 [chloroplast] + 0.00239724 prot_P56790 [chloroplast] + 0.00163125 prot_P60129 [chloroplast] + 0.00139477 prot_P61839 [chloroplast] + 0.00161446 prot_P62095 [chloroplast] + 0.00152104 prot_P62100 [chloroplast] + 0.00138054 prot_P62109 [chloroplast] + 0.00172321 prot_P62113 [chloroplast] => O2, oxygen [chloroplast] + 4 H+, proton [thylakoidLumen] + 2 Plastoquinol-9 [chloroplast]
   Genes: ATTanz_1_CG10190 and ATTanz_1_CG10430 and ATTanz_1_CG11450 and ATTanz_1_CG11460 and ATTanz_1_1G15490 and ATTanz_1_1G42390 and ATTanz_1_1G59910 and ATTanz_1_1G70640 and ATTanz_1_2G14190 and ATTanz_1_2G29960 and ATTanz_1_3G30260 and ATTanz_1_3G46540 and ATTanz_1_4G14150 and AtCg00070 and AtCg00080 and AtCg00220 and AtCg00270 and AtCg00300 and AtCg00550 and AtCg00560 and AtCg00570 and AtCg00580 and AtCg00690 and AtCg00700

3210. photosystem II, EC 1.10.3.9
   2 H2O, water [chloroplast] + 4 H+, proton [chloroplast] + 4 Photon [chloroplast] + 2 Plastoquinone-9 [chloroplast] + 0.00847227 prot_G00024 [chloroplast] + 0.00585607 prot_G00137 [chloroplast] + 0.00852701 prot_G00232 [chloroplast] + 0.0043989 prot_G00284 [chloroplast] + 0.00411388 prot_G00503 [chloroplast] + 0.00354605 prot_G00579 [chloroplast] + 0.0105973 prot_G00800 [chloroplast] + 0.00334461 prot_G00816 [chloroplast] + 0.00747528 prot_G01199 [chloroplast] + 0.0118793 prot_G01575 [chloroplast] + 0.0266649 prot_G01619 [chloroplast] + 0.0033811 prot_G01684 [chloroplast] + 0.0167511 prot_G01767 [chloroplast] + 0.0144323 prot_P56761 [chloroplast] + 0.00342562 prot_P56779 [chloroplast] + 0.00150243 prot_P56781 [chloroplast] + 0.0025454 prot_P56782 [chloroplast] + 0.00239724 prot_P56790 [chloroplast] + 0.00163125 prot_P60129 [chloroplast] + 0.00139477 prot_P61839 [chloroplast] + 0.00161446 prot_P62095 [chloroplast] + 0.00152104 prot_P62100 [chloroplast] + 0.00138054 prot_P62109 [chloroplast] + 0.00172321 prot_P62113 [chloroplast] => O2, oxygen [chloroplast] + 4 H+, proton [thylakoidLumen] + 2 Plastoquinol-9 [chloroplast]
   Genes: ATTanz_1_CG10110 and ATTanz_1_CG10500 and ATTanz_1_CG11350 and ATTanz_1_CG11570 and ATTanz_1_1G15490 and ATTanz_1_1G42390 and ATTanz_1_1G59910 and ATTanz_1_1G70640 and ATTanz_1_2G14190 and ATTanz_1_2G29960 and ATTanz_1_3G30260 and ATTanz_1_3G46540 and ATTanz_1_4G14150 and AtCg00070 and AtCg00080 and AtCg00220 and AtCg00270 and AtCg00300 and AtCg00550 and AtCg00560 and AtCg00570 and AtCg00580 and AtCg00690 and AtCg00700

3211. photosystem II, EC 1.10.3.9
   2 H2O, water [chloroplast] + 4 H+, proton [chloroplast] + 4 Photon [chloroplast] + 2 Plastoquinone-9 [chloroplast] + 0.00847227 prot_G00024 [chloroplast] + 0.00585607 prot_G00137 [chloroplast] + 0.00852701 prot_G00232 [chloroplast] + 0.0043989 prot_G00284 [chloroplast] + 0.00411388 prot_G00503 [chloroplast] + 0.00354605 prot_G00579 [chloroplast] + 0.0105973 prot_G00800 [chloroplast] + 0.00334461 prot_G00816 [chloroplast] + 0.00747528 prot_G01199 [chloroplast] + 0.0118793 prot_G01589 [chloroplast] + 0.0266649 prot_G01619 [chloroplast] + 0.0033811 prot_G01684 [chloroplast] + 0.0170967 prot_G01717 [chloroplast] + 0.0144323 prot_P56761 [chloroplast] + 0.00342562 prot_P56779 [chloroplast] + 0.00150243 prot_P56781 [chloroplast] + 0.0025454 prot_P56782 [chloroplast] + 0.00239724 prot_P56790 [chloroplast] + 0.00163125 prot_P60129 [chloroplast] + 0.00139477 prot_P61839 [chloroplast] + 0.00161446 prot_P62095 [chloroplast] + 0.00152104 prot_P62100 [chloroplast] + 0.00138054 prot_P62109 [chloroplast] + 0.00172321 prot_P62113 [chloroplast] => O2, oxygen [chloroplast] + 4 H+, proton [thylakoidLumen] + 2 Plastoquinol-9 [chloroplast]
   Genes: ATTanz_1_CG10300 and ATTanz_1_CG10500 and ATTanz_1_CG11150 and ATTanz_1_CG11570 and ATTanz_1_1G15490 and ATTanz_1_1G42390 and ATTanz_1_1G59910 and ATTanz_1_1G70640 and ATTanz_1_2G14190 and ATTanz_1_2G29960 and ATTanz_1_3G30260 and ATTanz_1_3G46540 and ATTanz_1_4G14150 and AtCg00070 and AtCg00080 and AtCg00220 and AtCg00270 and AtCg00300 and AtCg00550 and AtCg00560 and AtCg00570 and AtCg00580 and AtCg00690 and AtCg00700

3212. photosystem II, EC 1.10.3.9
   2 H2O, water [chloroplast] + 4 H+, proton [chloroplast] + 4 Photon [chloroplast] + 2 Plastoquinone-9 [chloroplast] + 0.00847227 prot_G00024 [chloroplast] + 0.00585607 prot_G00137 [chloroplast] + 0.00852701 prot_G00232 [chloroplast] + 0.0043989 prot_G00284 [chloroplast] + 0.00411388 prot_G00503 [chloroplast] + 0.00354605 prot_G00579 [chloroplast] + 0.00334461 prot_G00816 [chloroplast] + 0.00721216 prot_G01079 [chloroplast] + 0.0106338 prot_G01365 [chloroplast] + 0.0118793 prot_G01575 [chloroplast] + 0.0033811 prot_G01664 [chloroplast] + 0.0266649 prot_G01696 [chloroplast] + 0.0170967 prot_G01731 [chloroplast] + 0.0144323 prot_P56761 [chloroplast] + 0.00342562 prot_P56779 [chloroplast] + 0.00150243 prot_P56781 [chloroplast] + 0.0025454 prot_P56782 [chloroplast] + 0.00239724 prot_P56790 [chloroplast] + 0.00163125 prot_P60129 [chloroplast] + 0.00139477 prot_P61839 [chloroplast] + 0.00161446 prot_P62095 [chloroplast] + 0.00152104 prot_P62100 [chloroplast] + 0.00138054 prot_P62109 [chloroplast] + 0.00172321 prot_P62113 [chloroplast] => O2, oxygen [chloroplast] + 4 H+, proton [thylakoidLumen] + 2 Plastoquinol-9 [chloroplast]
   Genes: ATTanz_1_CG10110 and ATTanz_1_CG10590 and ATTanz_1_CG11260 and ATTanz_1_CG11450 and ATTanz_1_1G15490 and ATTanz_1_1G42390 and ATTanz_1_1G59910 and ATTanz_1_1G70640 and ATTanz_1_2G14190 and ATTanz_1_2G29960 and ATTanz_1_3G30260 and ATTanz_1_4G28350 and ATTanz_1_5G66040 and AtCg00070 and AtCg00080 and AtCg00220 and AtCg00270 and AtCg00300 and AtCg00550 and AtCg00560 and AtCg00570 and AtCg00580 and AtCg00690 and AtCg00700

3213. photosystem II, EC 1.10.3.9
   2 H2O, water [chloroplast] + 4 H+, proton [chloroplast] + 4 Photon [chloroplast] + 2 Plastoquinone-9 [chloroplast] + 0.00847227 prot_G00024 [chloroplast] + 0.00585607 prot_G00137 [chloroplast] + 0.00852701 prot_G00232 [chloroplast] + 0.0043989 prot_G00284 [chloroplast] + 0.00411388 prot_G00503 [chloroplast] + 0.00354605 prot_G00579 [chloroplast] + 0.0105973 prot_G00800 [chloroplast] + 0.00334461 prot_G00816 [chloroplast] + 0.00747528 prot_G01199 [chloroplast] + 0.0118793 prot_G01575 [chloroplast] + 0.0170967 prot_G01673 [chloroplast] + 0.0033811 prot_G01684 [chloroplast] + 0.0266649 prot_G01696 [chloroplast] + 0.0144323 prot_P56761 [chloroplast] + 0.00342562 prot_P56779 [chloroplast] + 0.00150243 prot_P56781 [chloroplast] + 0.0025454 prot_P56782 [chloroplast] + 0.00239724 prot_P56790 [chloroplast] + 0.00163125 prot_P60129 [chloroplast] + 0.00139477 prot_P61839 [chloroplast] + 0.00161446 prot_P62095 [chloroplast] + 0.00152104 prot_P62100 [chloroplast] + 0.00138054 prot_P62109 [chloroplast] + 0.00172321 prot_P62113 [chloroplast] => O2, oxygen [chloroplast] + 4 H+, proton [thylakoidLumen] + 2 Plastoquinol-9 [chloroplast]
   Genes: ATTanz_1_CG10110 and ATTanz_1_CG10590 and ATTanz_1_CG11250 and ATTanz_1_CG11570 and ATTanz_1_1G15490 and ATTanz_1_1G42390 and ATTanz_1_1G59910 and ATTanz_1_1G70640 and ATTanz_1_2G14190 and ATTanz_1_2G29960 and ATTanz_1_3G30260 and ATTanz_1_3G46540 and ATTanz_1_4G14150 and AtCg00070 and AtCg00080 and AtCg00220 and AtCg00270 and AtCg00300 and AtCg00550 and AtCg00560 and AtCg00570 and AtCg00580 and AtCg00690 and AtCg00700

3214. photosystem II, EC 1.10.3.9
   2 H2O, water [chloroplast] + 4 H+, proton [chloroplast] + 4 Photon [chloroplast] + 2 Plastoquinone-9 [chloroplast] + 0.00847227 prot_G00024 [chloroplast] + 0.00585607 prot_G00137 [chloroplast] + 0.00852701 prot_G00232 [chloroplast] + 0.0043989 prot_G00284 [chloroplast] + 0.00411388 prot_G00503 [chloroplast] + 0.00354605 prot_G00579 [chloroplast] + 0.0105973 prot_G00800 [chloroplast] + 0.00334461 prot_G00816 [chloroplast] + 0.00747528 prot_G01199 [chloroplast] + 0.0118793 prot_G01575 [chloroplast] + 0.0266649 prot_G01619 [chloroplast] + 0.0033811 prot_G01722 [chloroplast] + 0.0170967 prot_G01731 [chloroplast] + 0.0144323 prot_P56761 [chloroplast] + 0.00342562 prot_P56779 [chloroplast] + 0.00150243 prot_P56781 [chloroplast] + 0.0025454 prot_P56782 [chloroplast] + 0.00239724 prot_P56790 [chloroplast] + 0.00163125 prot_P60129 [chloroplast] + 0.00139477 prot_P61839 [chloroplast] + 0.00161446 prot_P62095 [chloroplast] + 0.00152104 prot_P62100 [chloroplast] + 0.00138054 prot_P62109 [chloroplast] + 0.00172321 prot_P62113 [chloroplast] => O2, oxygen [chloroplast] + 4 H+, proton [thylakoidLumen] + 2 Plastoquinol-9 [chloroplast]
   Genes: ATTanz_1_CG10110 and ATTanz_1_CG10500 and ATTanz_1_CG11450 and ATTanz_1_CG11460 and ATTanz_1_1G15490 and ATTanz_1_1G42390 and ATTanz_1_1G59910 and ATTanz_1_1G70640 and ATTanz_1_2G14190 and ATTanz_1_2G29960 and ATTanz_1_3G30260 and ATTanz_1_3G46540 and ATTanz_1_4G14150 and AtCg00070 and AtCg00080 and AtCg00220 and AtCg00270 and AtCg00300 and AtCg00550 and AtCg00560 and AtCg00570 and AtCg00580 and AtCg00690 and AtCg00700

3215. photosystem II, EC 1.10.3.9
   2 H2O, water [chloroplast] + 4 H+, proton [chloroplast] + 4 Photon [chloroplast] + 2 Plastoquinone-9 [chloroplast] + 0.00847227 prot_G00024 [chloroplast] + 0.00585607 prot_G00137 [chloroplast] + 0.00852701 prot_G00232 [chloroplast] + 0.0043989 prot_G00284 [chloroplast] + 0.00411388 prot_G00503 [chloroplast] + 0.00354605 prot_G00579 [chloroplast] + 0.0105973 prot_G00800 [chloroplast] + 0.00334461 prot_G00816 [chloroplast] + 0.00747528 prot_G01199 [chloroplast] + 0.0106965 prot_G01588 [chloroplast] + 0.0033811 prot_G01664 [chloroplast] + 0.0266649 prot_G01698 [chloroplast] + 0.0167511 prot_G01767 [chloroplast] + 0.0144323 prot_P56761 [chloroplast] + 0.00342562 prot_P56779 [chloroplast] + 0.00150243 prot_P56781 [chloroplast] + 0.0025454 prot_P56782 [chloroplast] + 0.00239724 prot_P56790 [chloroplast] + 0.00163125 prot_P60129 [chloroplast] + 0.00139477 prot_P61839 [chloroplast] + 0.00161446 prot_P62095 [chloroplast] + 0.00152104 prot_P62100 [chloroplast] + 0.00138054 prot_P62109 [chloroplast] + 0.00172321 prot_P62113 [chloroplast] => O2, oxygen [chloroplast] + 4 H+, proton [thylakoidLumen] + 2 Plastoquinol-9 [chloroplast]
   Genes: ATTanz_1_CG10360 and ATTanz_1_CG10540 and ATTanz_1_CG11260 and ATTanz_1_CG11350 and ATTanz_1_1G15490 and ATTanz_1_1G42390 and ATTanz_1_1G59910 and ATTanz_1_1G70640 and ATTanz_1_2G14190 and ATTanz_1_2G29960 and ATTanz_1_3G30260 and ATTanz_1_3G46540 and ATTanz_1_4G14150 and AtCg00070 and AtCg00080 and AtCg00220 and AtCg00270 and AtCg00300 and AtCg00550 and AtCg00560 and AtCg00570 and AtCg00580 and AtCg00690 and AtCg00700

3216. photosystem II, EC 1.10.3.9
   2 H2O, water [chloroplast] + 4 H+, proton [chloroplast] + 4 Photon [chloroplast] + 2 Plastoquinone-9 [chloroplast] + 0.00847227 prot_G00024 [chloroplast] + 0.00585607 prot_G00137 [chloroplast] + 0.00852701 prot_G00232 [chloroplast] + 0.0043989 prot_G00284 [chloroplast] + 0.00411388 prot_G00503 [chloroplast] + 0.00354605 prot_G00579 [chloroplast] + 0.0105973 prot_G00800 [chloroplast] + 0.00334461 prot_G00816 [chloroplast] + 0.00747528 prot_G01199 [chloroplast] + 0.0106965 prot_G01588 [chloroplast] + 0.0170967 prot_G01673 [chloroplast] + 0.0266649 prot_G01698 [chloroplast] + 0.0033811 prot_G01765 [chloroplast] + 0.0144323 prot_P56761 [chloroplast] + 0.00342562 prot_P56779 [chloroplast] + 0.00150243 prot_P56781 [chloroplast] + 0.0025454 prot_P56782 [chloroplast] + 0.00239724 prot_P56790 [chloroplast] + 0.00163125 prot_P60129 [chloroplast] + 0.00139477 prot_P61839 [chloroplast] + 0.00161446 prot_P62095 [chloroplast] + 0.00152104 prot_P62100 [chloroplast] + 0.00138054 prot_P62109 [chloroplast] + 0.00172321 prot_P62113 [chloroplast] => O2, oxygen [chloroplast] + 4 H+, proton [thylakoidLumen] + 2 Plastoquinol-9 [chloroplast]
   Genes: ATTanz_1_CG10360 and ATTanz_1_CG10540 and ATTanz_1_CG11250 and ATTanz_1_CG11360 and ATTanz_1_1G15490 and ATTanz_1_1G42390 and ATTanz_1_1G59910 and ATTanz_1_1G70640 and ATTanz_1_2G14190 and ATTanz_1_2G29960 and ATTanz_1_3G30260 and ATTanz_1_3G46540 and ATTanz_1_4G14150 and AtCg00070 and AtCg00080 and AtCg00220 and AtCg00270 and AtCg00300 and AtCg00550 and AtCg00560 and AtCg00570 and AtCg00580 and AtCg00690 and AtCg00700

3217. photosystem II, EC 1.10.3.9
   2 H2O, water [chloroplast] + 4 H+, proton [chloroplast] + 4 Photon [chloroplast] + 2 Plastoquinone-9 [chloroplast] + 0.00847227 prot_G00024 [chloroplast] + 0.00585607 prot_G00137 [chloroplast] + 0.00852701 prot_G00232 [chloroplast] + 0.0043989 prot_G00284 [chloroplast] + 0.00411388 prot_G00503 [chloroplast] + 0.00354605 prot_G00579 [chloroplast] + 0.0105973 prot_G00800 [chloroplast] + 0.00334461 prot_G00816 [chloroplast] + 0.00747528 prot_G01199 [chloroplast] + 0.0106965 prot_G01588 [chloroplast] + 0.0266649 prot_G01698 [chloroplast] + 0.0170967 prot_G01731 [chloroplast] + 0.0033811 prot_G01740 [chloroplast] + 0.0144323 prot_P56761 [chloroplast] + 0.00342562 prot_P56779 [chloroplast] + 0.00150243 prot_P56781 [chloroplast] + 0.0025454 prot_P56782 [chloroplast] + 0.00239724 prot_P56790 [chloroplast] + 0.00163125 prot_P60129 [chloroplast] + 0.00139477 prot_P61839 [chloroplast] + 0.00161446 prot_P62095 [chloroplast] + 0.00152104 prot_P62100 [chloroplast] + 0.00138054 prot_P62109 [chloroplast] + 0.00172321 prot_P62113 [chloroplast] => O2, oxygen [chloroplast] + 4 H+, proton [thylakoidLumen] + 2 Plastoquinol-9 [chloroplast]
   Genes: ATTanz_1_CG10360 and ATTanz_1_CG10540 and ATTanz_1_CG11160 and ATTanz_1_CG11450 and ATTanz_1_1G15490 and ATTanz_1_1G42390 and ATTanz_1_1G59910 and ATTanz_1_1G70640 and ATTanz_1_2G14190 and ATTanz_1_2G29960 and ATTanz_1_3G30260 and ATTanz_1_3G46540 and ATTanz_1_4G14150 and AtCg00070 and AtCg00080 and AtCg00220 and AtCg00270 and AtCg00300 and AtCg00550 and AtCg00560 and AtCg00570 and AtCg00580 and AtCg00690 and AtCg00700

3218. photosystem II, EC 1.10.3.9
   2 H2O, water [chloroplast] + 4 H+, proton [chloroplast] + 4 Photon [chloroplast] + 2 Plastoquinone-9 [chloroplast] + 0.00847227 prot_G00024 [chloroplast] + 0.00585607 prot_G00137 [chloroplast] + 0.00852701 prot_G00232 [chloroplast] + 0.0043989 prot_G00284 [chloroplast] + 0.00411388 prot_G00503 [chloroplast] + 0.00354605 prot_G00579 [chloroplast] + 0.0105973 prot_G00800 [chloroplast] + 0.00334461 prot_G00816 [chloroplast] + 0.00747528 prot_G01199 [chloroplast] + 0.0106965 prot_G01588 [chloroplast] + 0.0266649 prot_G01698 [chloroplast] + 0.0170967 prot_G01717 [chloroplast] + 0.0033811 prot_G01722 [chloroplast] + 0.0144323 prot_P56761 [chloroplast] + 0.00342562 prot_P56779 [chloroplast] + 0.00150243 prot_P56781 [chloroplast] + 0.0025454 prot_P56782 [chloroplast] + 0.00239724 prot_P56790 [chloroplast] + 0.00163125 prot_P60129 [chloroplast] + 0.00139477 prot_P61839 [chloroplast] + 0.00161446 prot_P62095 [chloroplast] + 0.00152104 prot_P62100 [chloroplast] + 0.00138054 prot_P62109 [chloroplast] + 0.00172321 prot_P62113 [chloroplast] => O2, oxygen [chloroplast] + 4 H+, proton [thylakoidLumen] + 2 Plastoquinol-9 [chloroplast]
   Genes: ATTanz_1_CG10360 and ATTanz_1_CG10540 and ATTanz_1_CG11150 and ATTanz_1_CG11460 and ATTanz_1_1G15490 and ATTanz_1_1G42390 and ATTanz_1_1G59910 and ATTanz_1_1G70640 and ATTanz_1_2G14190 and ATTanz_1_2G29960 and ATTanz_1_3G30260 and ATTanz_1_3G46540 and ATTanz_1_4G14150 and AtCg00070 and AtCg00080 and AtCg00220 and AtCg00270 and AtCg00300 and AtCg00550 and AtCg00560 and AtCg00570 and AtCg00580 and AtCg00690 and AtCg00700

3219. photosystem II, EC 1.10.3.9
   2 H2O, water [chloroplast] + 4 H+, proton [chloroplast] + 4 Photon [chloroplast] + 2 Plastoquinone-9 [chloroplast] + 0.00847227 prot_G00024 [chloroplast] + 0.00585607 prot_G00137 [chloroplast] + 0.00852701 prot_G00232 [chloroplast] + 0.0043989 prot_G00284 [chloroplast] + 0.00411388 prot_G00503 [chloroplast] + 0.00354605 prot_G00579 [chloroplast] + 0.0105973 prot_G00800 [chloroplast] + 0.00334461 prot_G00816 [chloroplast] + 0.00747528 prot_G01199 [chloroplast] + 0.0106965 prot_G01588 [chloroplast] + 0.0033811 prot_G01684 [chloroplast] + 0.0170967 prot_G01717 [chloroplast] + 0.014829 prot_G01779 [chloroplast] + 0.0144323 prot_P56761 [chloroplast] + 0.00342562 prot_P56779 [chloroplast] + 0.00150243 prot_P56781 [chloroplast] + 0.0025454 prot_P56782 [chloroplast] + 0.00239724 prot_P56790 [chloroplast] + 0.00163125 prot_P60129 [chloroplast] + 0.00139477 prot_P61839 [chloroplast] + 0.00161446 prot_P62095 [chloroplast] + 0.00152104 prot_P62100 [chloroplast] + 0.00138054 prot_P62109 [chloroplast] + 0.00172321 prot_P62113 [chloroplast] => O2, oxygen [chloroplast] + 4 H+, proton [thylakoidLumen] + 2 Plastoquinol-9 [chloroplast]
   Genes: ATTanz_1_CG10360 and ATTanz_1_CG10430 and ATTanz_1_CG11150 and ATTanz_1_CG11570 and ATTanz_1_1G15490 and ATTanz_1_1G42390 and ATTanz_1_1G59910 and ATTanz_1_1G70640 and ATTanz_1_2G14190 and ATTanz_1_2G29960 and ATTanz_1_3G30260 and ATTanz_1_3G46540 and ATTanz_1_4G14150 and AtCg00070 and AtCg00080 and AtCg00220 and AtCg00270 and AtCg00300 and AtCg00550 and AtCg00560 and AtCg00570 and AtCg00580 and AtCg00690 and AtCg00700

3220. photosystem II, EC 1.10.3.9
   2 H2O, water [chloroplast] + 4 H+, proton [chloroplast] + 4 Photon [chloroplast] + 2 Plastoquinone-9 [chloroplast] + 0.00847227 prot_G00024 [chloroplast] + 0.00585607 prot_G00137 [chloroplast] + 0.00852701 prot_G00232 [chloroplast] + 0.0043989 prot_G00284 [chloroplast] + 0.00411388 prot_G00503 [chloroplast] + 0.00354605 prot_G00579 [chloroplast] + 0.0105973 prot_G00800 [chloroplast] + 0.00334461 prot_G00816 [chloroplast] + 0.00747528 prot_G01199 [chloroplast] + 0.0118793 prot_G01589 [chloroplast] + 0.0266649 prot_G01619 [chloroplast] + 0.0033811 prot_G01765 [chloroplast] + 0.0167511 prot_G01767 [chloroplast] + 0.0144323 prot_P56761 [chloroplast] + 0.00342562 prot_P56779 [chloroplast] + 0.00150243 prot_P56781 [chloroplast] + 0.0025454 prot_P56782 [chloroplast] + 0.00239724 prot_P56790 [chloroplast] + 0.00163125 prot_P60129 [chloroplast] + 0.00139477 prot_P61839 [chloroplast] + 0.00161446 prot_P62095 [chloroplast] + 0.00152104 prot_P62100 [chloroplast] + 0.00138054 prot_P62109 [chloroplast] + 0.00172321 prot_P62113 [chloroplast] => O2, oxygen [chloroplast] + 4 H+, proton [thylakoidLumen] + 2 Plastoquinol-9 [chloroplast]
   Genes: ATTanz_1_CG10300 and ATTanz_1_CG10500 and ATTanz_1_CG11350 and ATTanz_1_CG11360 and ATTanz_1_1G15490 and ATTanz_1_1G42390 and ATTanz_1_1G59910 and ATTanz_1_1G70640 and ATTanz_1_2G14190 and ATTanz_1_2G29960 and ATTanz_1_3G30260 and ATTanz_1_3G46540 and ATTanz_1_4G14150 and AtCg00070 and AtCg00080 and AtCg00220 and AtCg00270 and AtCg00300 and AtCg00550 and AtCg00560 and AtCg00570 and AtCg00580 and AtCg00690 and AtCg00700

3221. photosystem II, EC 1.10.3.9
   2 H2O, water [chloroplast] + 4 H+, proton [chloroplast] + 4 Photon [chloroplast] + 2 Plastoquinone-9 [chloroplast] + 0.00847227 prot_G00024 [chloroplast] + 0.00585607 prot_G00137 [chloroplast] + 0.00852701 prot_G00232 [chloroplast] + 0.0043989 prot_G00284 [chloroplast] + 0.00411388 prot_G00503 [chloroplast] + 0.00354605 prot_G00579 [chloroplast] + 0.0105973 prot_G00800 [chloroplast] + 0.00334461 prot_G00816 [chloroplast] + 0.00747528 prot_G01199 [chloroplast] + 0.0118793 prot_G01589 [chloroplast] + 0.0266649 prot_G01619 [chloroplast] + 0.0033811 prot_G01664 [chloroplast] + 0.0170967 prot_G01731 [chloroplast] + 0.0144323 prot_P56761 [chloroplast] + 0.00342562 prot_P56779 [chloroplast] + 0.00150243 prot_P56781 [chloroplast] + 0.0025454 prot_P56782 [chloroplast] + 0.00239724 prot_P56790 [chloroplast] + 0.00163125 prot_P60129 [chloroplast] + 0.00139477 prot_P61839 [chloroplast] + 0.00161446 prot_P62095 [chloroplast] + 0.00152104 prot_P62100 [chloroplast] + 0.00138054 prot_P62109 [chloroplast] + 0.00172321 prot_P62113 [chloroplast] => O2, oxygen [chloroplast] + 4 H+, proton [thylakoidLumen] + 2 Plastoquinol-9 [chloroplast]
   Genes: ATTanz_1_CG10300 and ATTanz_1_CG10500 and ATTanz_1_CG11260 and ATTanz_1_CG11450 and ATTanz_1_1G15490 and ATTanz_1_1G42390 and ATTanz_1_1G59910 and ATTanz_1_1G70640 and ATTanz_1_2G14190 and ATTanz_1_2G29960 and ATTanz_1_3G30260 and ATTanz_1_3G46540 and ATTanz_1_4G14150 and AtCg00070 and AtCg00080 and AtCg00220 and AtCg00270 and AtCg00300 and AtCg00550 and AtCg00560 and AtCg00570 and AtCg00580 and AtCg00690 and AtCg00700

3222. photosystem II, EC 1.10.3.9
   2 H2O, water [chloroplast] + 4 H+, proton [chloroplast] + 4 Photon [chloroplast] + 2 Plastoquinone-9 [chloroplast] + 0.00847227 prot_G00024 [chloroplast] + 0.00585607 prot_G00137 [chloroplast] + 0.00852701 prot_G00232 [chloroplast] + 0.0043989 prot_G00284 [chloroplast] + 0.00411388 prot_G00503 [chloroplast] + 0.00354605 prot_G00579 [chloroplast] + 0.0105973 prot_G00800 [chloroplast] + 0.00334461 prot_G00816 [chloroplast] + 0.00747528 prot_G01199 [chloroplast] + 0.0118793 prot_G01589 [chloroplast] + 0.0266649 prot_G01619 [chloroplast] + 0.0170967 prot_G01673 [chloroplast] + 0.0033811 prot_G01722 [chloroplast] + 0.0144323 prot_P56761 [chloroplast] + 0.00342562 prot_P56779 [chloroplast] + 0.00150243 prot_P56781 [chloroplast] + 0.0025454 prot_P56782 [chloroplast] + 0.00239724 prot_P56790 [chloroplast] + 0.00163125 prot_P60129 [chloroplast] + 0.00139477 prot_P61839 [chloroplast] + 0.00161446 prot_P62095 [chloroplast] + 0.00152104 prot_P62100 [chloroplast] + 0.00138054 prot_P62109 [chloroplast] + 0.00172321 prot_P62113 [chloroplast] => O2, oxygen [chloroplast] + 4 H+, proton [thylakoidLumen] + 2 Plastoquinol-9 [chloroplast]
   Genes: ATTanz_1_CG10300 and ATTanz_1_CG10500 and ATTanz_1_CG11250 and ATTanz_1_CG11460 and ATTanz_1_1G15490 and ATTanz_1_1G42390 and ATTanz_1_1G59910 and ATTanz_1_1G70640 and ATTanz_1_2G14190 and ATTanz_1_2G29960 and ATTanz_1_3G30260 and ATTanz_1_3G46540 and ATTanz_1_4G14150 and AtCg00070 and AtCg00080 and AtCg00220 and AtCg00270 and AtCg00300 and AtCg00550 and AtCg00560 and AtCg00570 and AtCg00580 and AtCg00690 and AtCg00700

3223. photosystem II, EC 1.10.3.9
   2 H2O, water [chloroplast] + 4 H+, proton [chloroplast] + 4 Photon [chloroplast] + 2 Plastoquinone-9 [chloroplast] + 0.00847227 prot_G00024 [chloroplast] + 0.00585607 prot_G00137 [chloroplast] + 0.00852701 prot_G00232 [chloroplast] + 0.0043989 prot_G00284 [chloroplast] + 0.00411388 prot_G00503 [chloroplast] + 0.00354605 prot_G00579 [chloroplast] + 0.00334461 prot_G00816 [chloroplast] + 0.00721216 prot_G01079 [chloroplast] + 0.0106338 prot_G01365 [chloroplast] + 0.0118793 prot_G01575 [chloroplast] + 0.0170967 prot_G01673 [chloroplast] + 0.0266649 prot_G01696 [chloroplast] + 0.0033811 prot_G01722 [chloroplast] + 0.0144323 prot_P56761 [chloroplast] + 0.00342562 prot_P56779 [chloroplast] + 0.00150243 prot_P56781 [chloroplast] + 0.0025454 prot_P56782 [chloroplast] + 0.00239724 prot_P56790 [chloroplast] + 0.00163125 prot_P60129 [chloroplast] + 0.00139477 prot_P61839 [chloroplast] + 0.00161446 prot_P62095 [chloroplast] + 0.00152104 prot_P62100 [chloroplast] + 0.00138054 prot_P62109 [chloroplast] + 0.00172321 prot_P62113 [chloroplast] => O2, oxygen [chloroplast] + 4 H+, proton [thylakoidLumen] + 2 Plastoquinol-9 [chloroplast]
   Genes: ATTanz_1_CG10110 and ATTanz_1_CG10590 and ATTanz_1_CG11250 and ATTanz_1_CG11460 and ATTanz_1_1G15490 and ATTanz_1_1G42390 and ATTanz_1_1G59910 and ATTanz_1_1G70640 and ATTanz_1_2G14190 and ATTanz_1_2G29960 and ATTanz_1_3G30260 and ATTanz_1_4G28350 and ATTanz_1_5G66040 and AtCg00070 and AtCg00080 and AtCg00220 and AtCg00270 and AtCg00300 and AtCg00550 and AtCg00560 and AtCg00570 and AtCg00580 and AtCg00690 and AtCg00700

3224. photosystem II, EC 1.10.3.9
   2 H2O, water [chloroplast] + 4 H+, proton [chloroplast] + 4 Photon [chloroplast] + 2 Plastoquinone-9 [chloroplast] + 0.00847227 prot_G00024 [chloroplast] + 0.00585607 prot_G00137 [chloroplast] + 0.00852701 prot_G00232 [chloroplast] + 0.0043989 prot_G00284 [chloroplast] + 0.00411388 prot_G00503 [chloroplast] + 0.00354605 prot_G00579 [chloroplast] + 0.0105973 prot_G00800 [chloroplast] + 0.00334461 prot_G00816 [chloroplast] + 0.00747528 prot_G01199 [chloroplast] + 0.0266649 prot_G01619 [chloroplast] + 0.0170967 prot_G01673 [chloroplast] + 0.0033811 prot_G01684 [chloroplast] + 0.0118793 prot_G01706 [chloroplast] + 0.0144323 prot_P56761 [chloroplast] + 0.00342562 prot_P56779 [chloroplast] + 0.00150243 prot_P56781 [chloroplast] + 0.0025454 prot_P56782 [chloroplast] + 0.00239724 prot_P56790 [chloroplast] + 0.00163125 prot_P60129 [chloroplast] + 0.00139477 prot_P61839 [chloroplast] + 0.00161446 prot_P62095 [chloroplast] + 0.00152104 prot_P62100 [chloroplast] + 0.00138054 prot_P62109 [chloroplast] + 0.00172321 prot_P62113 [chloroplast] => O2, oxygen [chloroplast] + 4 H+, proton [thylakoidLumen] + 2 Plastoquinol-9 [chloroplast]
   Genes: ATTanz_1_CG10190 and ATTanz_1_CG10500 and ATTanz_1_CG11250 and ATTanz_1_CG11570 and ATTanz_1_1G15490 and ATTanz_1_1G42390 and ATTanz_1_1G59910 and ATTanz_1_1G70640 and ATTanz_1_2G14190 and ATTanz_1_2G29960 and ATTanz_1_3G30260 and ATTanz_1_3G46540 and ATTanz_1_4G14150 and AtCg00070 and AtCg00080 and AtCg00220 and AtCg00270 and AtCg00300 and AtCg00550 and AtCg00560 and AtCg00570 and AtCg00580 and AtCg00690 and AtCg00700

3225. photosystem II, EC 1.10.3.9
   2 H2O, water [chloroplast] + 4 H+, proton [chloroplast] + 4 Photon [chloroplast] + 2 Plastoquinone-9 [chloroplast] + 0.00847227 prot_G00024 [chloroplast] + 0.00585607 prot_G00137 [chloroplast] + 0.00852701 prot_G00232 [chloroplast] + 0.0043989 prot_G00284 [chloroplast] + 0.00411388 prot_G00503 [chloroplast] + 0.00354605 prot_G00579 [chloroplast] + 0.0105973 prot_G00800 [chloroplast] + 0.00334461 prot_G00816 [chloroplast] + 0.00747528 prot_G01199 [chloroplast] + 0.0118793 prot_G01575 [chloroplast] + 0.0266649 prot_G01696 [chloroplast] + 0.0170967 prot_G01731 [chloroplast] + 0.0033811 prot_G01765 [chloroplast] + 0.0144323 prot_P56761 [chloroplast] + 0.00342562 prot_P56779 [chloroplast] + 0.00150243 prot_P56781 [chloroplast] + 0.0025454 prot_P56782 [chloroplast] + 0.00239724 prot_P56790 [chloroplast] + 0.00163125 prot_P60129 [chloroplast] + 0.00139477 prot_P61839 [chloroplast] + 0.00161446 prot_P62095 [chloroplast] + 0.00152104 prot_P62100 [chloroplast] + 0.00138054 prot_P62109 [chloroplast] + 0.00172321 prot_P62113 [chloroplast] => O2, oxygen [chloroplast] + 4 H+, proton [thylakoidLumen] + 2 Plastoquinol-9 [chloroplast]
   Genes: ATTanz_1_CG10110 and ATTanz_1_CG10590 and ATTanz_1_CG11360 and ATTanz_1_CG11450 and ATTanz_1_1G15490 and ATTanz_1_1G42390 and ATTanz_1_1G59910 and ATTanz_1_1G70640 and ATTanz_1_2G14190 and ATTanz_1_2G29960 and ATTanz_1_3G30260 and ATTanz_1_3G46540 and ATTanz_1_4G14150 and AtCg00070 and AtCg00080 and AtCg00220 and AtCg00270 and AtCg00300 and AtCg00550 and AtCg00560 and AtCg00570 and AtCg00580 and AtCg00690 and AtCg00700

3226. photosystem II, EC 1.10.3.9
   2 H2O, water [chloroplast] + 4 H+, proton [chloroplast] + 4 Photon [chloroplast] + 2 Plastoquinone-9 [chloroplast] + 0.00847227 prot_G00024 [chloroplast] + 0.00585607 prot_G00137 [chloroplast] + 0.00852701 prot_G00232 [chloroplast] + 0.0043989 prot_G00284 [chloroplast] + 0.00411388 prot_G00503 [chloroplast] + 0.00354605 prot_G00579 [chloroplast] + 0.0105973 prot_G00800 [chloroplast] + 0.00334461 prot_G00816 [chloroplast] + 0.00747528 prot_G01199 [chloroplast] + 0.0118793 prot_G01575 [chloroplast] + 0.0266649 prot_G01696 [chloroplast] + 0.0033811 prot_G01722 [chloroplast] + 0.0167511 prot_G01767 [chloroplast] + 0.0144323 prot_P56761 [chloroplast] + 0.00342562 prot_P56779 [chloroplast] + 0.00150243 prot_P56781 [chloroplast] + 0.0025454 prot_P56782 [chloroplast] + 0.00239724 prot_P56790 [chloroplast] + 0.00163125 prot_P60129 [chloroplast] + 0.00139477 prot_P61839 [chloroplast] + 0.00161446 prot_P62095 [chloroplast] + 0.00152104 prot_P62100 [chloroplast] + 0.00138054 prot_P62109 [chloroplast] + 0.00172321 prot_P62113 [chloroplast] => O2, oxygen [chloroplast] + 4 H+, proton [thylakoidLumen] + 2 Plastoquinol-9 [chloroplast]
   Genes: ATTanz_1_CG10110 and ATTanz_1_CG10590 and ATTanz_1_CG11350 and ATTanz_1_CG11460 and ATTanz_1_1G15490 and ATTanz_1_1G42390 and ATTanz_1_1G59910 and ATTanz_1_1G70640 and ATTanz_1_2G14190 and ATTanz_1_2G29960 and ATTanz_1_3G30260 and ATTanz_1_3G46540 and ATTanz_1_4G14150 and AtCg00070 and AtCg00080 and AtCg00220 and AtCg00270 and AtCg00300 and AtCg00550 and AtCg00560 and AtCg00570 and AtCg00580 and AtCg00690 and AtCg00700

3227. photosystem II, EC 1.10.3.9
   2 H2O, water [chloroplast] + 4 H+, proton [chloroplast] + 4 Photon [chloroplast] + 2 Plastoquinone-9 [chloroplast] + 0.00847227 prot_G00024 [chloroplast] + 0.00585607 prot_G00137 [chloroplast] + 0.00852701 prot_G00232 [chloroplast] + 0.0043989 prot_G00284 [chloroplast] + 0.00411388 prot_G00503 [chloroplast] + 0.00354605 prot_G00579 [chloroplast] + 0.0105973 prot_G00800 [chloroplast] + 0.00334461 prot_G00816 [chloroplast] + 0.00747528 prot_G01199 [chloroplast] + 0.0106965 prot_G01588 [chloroplast] + 0.0170967 prot_G01601 [chloroplast] + 0.0033811 prot_G01684 [chloroplast] + 0.0266649 prot_G01698 [chloroplast] + 0.0144323 prot_P56761 [chloroplast] + 0.00342562 prot_P56779 [chloroplast] + 0.00150243 prot_P56781 [chloroplast] + 0.0025454 prot_P56782 [chloroplast] + 0.00239724 prot_P56790 [chloroplast] + 0.00163125 prot_P60129 [chloroplast] + 0.00139477 prot_P61839 [chloroplast] + 0.00161446 prot_P62095 [chloroplast] + 0.00152104 prot_P62100 [chloroplast] + 0.00138054 prot_P62109 [chloroplast] + 0.00172321 prot_P62113 [chloroplast] => O2, oxygen [chloroplast] + 4 H+, proton [thylakoidLumen] + 2 Plastoquinol-9 [chloroplast]
   Genes: ATTanz_1_CG10360 and ATTanz_1_CG10540 and ATTanz_1_CG11030 and ATTanz_1_CG11570 and ATTanz_1_1G15490 and ATTanz_1_1G42390 and ATTanz_1_1G59910 and ATTanz_1_1G70640 and ATTanz_1_2G14190 and ATTanz_1_2G29960 and ATTanz_1_3G30260 and ATTanz_1_3G46540 and ATTanz_1_4G14150 and AtCg00070 and AtCg00080 and AtCg00220 and AtCg00270 and AtCg00300 and AtCg00550 and AtCg00560 and AtCg00570 and AtCg00580 and AtCg00690 and AtCg00700

3228. photosystem II, EC 1.10.3.9
   2 H2O, water [chloroplast] + 4 H+, proton [chloroplast] + 4 Photon [chloroplast] + 2 Plastoquinone-9 [chloroplast] + 0.00847227 prot_G00024 [chloroplast] + 0.00585607 prot_G00137 [chloroplast] + 0.00852701 prot_G00232 [chloroplast] + 0.0043989 prot_G00284 [chloroplast] + 0.00411388 prot_G00503 [chloroplast] + 0.00354605 prot_G00579 [chloroplast] + 0.0105973 prot_G00800 [chloroplast] + 0.00334461 prot_G00816 [chloroplast] + 0.00747528 prot_G01199 [chloroplast] + 0.0106965 prot_G01588 [chloroplast] + 0.0033811 prot_G01765 [chloroplast] + 0.0167511 prot_G01767 [chloroplast] + 0.014829 prot_G01779 [chloroplast] + 0.0144323 prot_P56761 [chloroplast] + 0.00342562 prot_P56779 [chloroplast] + 0.00150243 prot_P56781 [chloroplast] + 0.0025454 prot_P56782 [chloroplast] + 0.00239724 prot_P56790 [chloroplast] + 0.00163125 prot_P60129 [chloroplast] + 0.00139477 prot_P61839 [chloroplast] + 0.00161446 prot_P62095 [chloroplast] + 0.00152104 prot_P62100 [chloroplast] + 0.00138054 prot_P62109 [chloroplast] + 0.00172321 prot_P62113 [chloroplast] => O2, oxygen [chloroplast] + 4 H+, proton [thylakoidLumen] + 2 Plastoquinol-9 [chloroplast]
   Genes: ATTanz_1_CG10360 and ATTanz_1_CG10430 and ATTanz_1_CG11350 and ATTanz_1_CG11360 and ATTanz_1_1G15490 and ATTanz_1_1G42390 and ATTanz_1_1G59910 and ATTanz_1_1G70640 and ATTanz_1_2G14190 and ATTanz_1_2G29960 and ATTanz_1_3G30260 and ATTanz_1_3G46540 and ATTanz_1_4G14150 and AtCg00070 and AtCg00080 and AtCg00220 and AtCg00270 and AtCg00300 and AtCg00550 and AtCg00560 and AtCg00570 and AtCg00580 and AtCg00690 and AtCg00700

3229. photosystem II, EC 1.10.3.9
   2 H2O, water [chloroplast] + 4 H+, proton [chloroplast] + 4 Photon [chloroplast] + 2 Plastoquinone-9 [chloroplast] + 0.00847227 prot_G00024 [chloroplast] + 0.00585607 prot_G00137 [chloroplast] + 0.00852701 prot_G00232 [chloroplast] + 0.0043989 prot_G00284 [chloroplast] + 0.00411388 prot_G00503 [chloroplast] + 0.00354605 prot_G00579 [chloroplast] + 0.0105973 prot_G00800 [chloroplast] + 0.00334461 prot_G00816 [chloroplast] + 0.00747528 prot_G01199 [chloroplast] + 0.0106965 prot_G01588 [chloroplast] + 0.0033811 prot_G01664 [chloroplast] + 0.0170967 prot_G01731 [chloroplast] + 0.014829 prot_G01779 [chloroplast] + 0.0144323 prot_P56761 [chloroplast] + 0.00342562 prot_P56779 [chloroplast] + 0.00150243 prot_P56781 [chloroplast] + 0.0025454 prot_P56782 [chloroplast] + 0.00239724 prot_P56790 [chloroplast] + 0.00163125 prot_P60129 [chloroplast] + 0.00139477 prot_P61839 [chloroplast] + 0.00161446 prot_P62095 [chloroplast] + 0.00152104 prot_P62100 [chloroplast] + 0.00138054 prot_P62109 [chloroplast] + 0.00172321 prot_P62113 [chloroplast] => O2, oxygen [chloroplast] + 4 H+, proton [thylakoidLumen] + 2 Plastoquinol-9 [chloroplast]
   Genes: ATTanz_1_CG10360 and ATTanz_1_CG10430 and ATTanz_1_CG11260 and ATTanz_1_CG11450 and ATTanz_1_1G15490 and ATTanz_1_1G42390 and ATTanz_1_1G59910 and ATTanz_1_1G70640 and ATTanz_1_2G14190 and ATTanz_1_2G29960 and ATTanz_1_3G30260 and ATTanz_1_3G46540 and ATTanz_1_4G14150 and AtCg00070 and AtCg00080 and AtCg00220 and AtCg00270 and AtCg00300 and AtCg00550 and AtCg00560 and AtCg00570 and AtCg00580 and AtCg00690 and AtCg00700

3230. photosystem II, EC 1.10.3.9
   2 H2O, water [chloroplast] + 4 H+, proton [chloroplast] + 4 Photon [chloroplast] + 2 Plastoquinone-9 [chloroplast] + 0.00847227 prot_G00024 [chloroplast] + 0.00585607 prot_G00137 [chloroplast] + 0.00852701 prot_G00232 [chloroplast] + 0.0043989 prot_G00284 [chloroplast] + 0.00411388 prot_G00503 [chloroplast] + 0.00354605 prot_G00579 [chloroplast] + 0.0105973 prot_G00800 [chloroplast] + 0.00334461 prot_G00816 [chloroplast] + 0.00747528 prot_G01199 [chloroplast] + 0.0106965 prot_G01588 [chloroplast] + 0.0170967 prot_G01673 [chloroplast] + 0.0033811 prot_G01722 [chloroplast] + 0.014829 prot_G01779 [chloroplast] + 0.0144323 prot_P56761 [chloroplast] + 0.00342562 prot_P56779 [chloroplast] + 0.00150243 prot_P56781 [chloroplast] + 0.0025454 prot_P56782 [chloroplast] + 0.00239724 prot_P56790 [chloroplast] + 0.00163125 prot_P60129 [chloroplast] + 0.00139477 prot_P61839 [chloroplast] + 0.00161446 prot_P62095 [chloroplast] + 0.00152104 prot_P62100 [chloroplast] + 0.00138054 prot_P62109 [chloroplast] + 0.00172321 prot_P62113 [chloroplast] => O2, oxygen [chloroplast] + 4 H+, proton [thylakoidLumen] + 2 Plastoquinol-9 [chloroplast]
   Genes: ATTanz_1_CG10360 and ATTanz_1_CG10430 and ATTanz_1_CG11250 and ATTanz_1_CG11460 and ATTanz_1_1G15490 and ATTanz_1_1G42390 and ATTanz_1_1G59910 and ATTanz_1_1G70640 and ATTanz_1_2G14190 and ATTanz_1_2G29960 and ATTanz_1_3G30260 and ATTanz_1_3G46540 and ATTanz_1_4G14150 and AtCg00070 and AtCg00080 and AtCg00220 and AtCg00270 and AtCg00300 and AtCg00550 and AtCg00560 and AtCg00570 and AtCg00580 and AtCg00690 and AtCg00700

3231. photosystem II, EC 1.10.3.9
   2 H2O, water [chloroplast] + 4 H+, proton [chloroplast] + 4 Photon [chloroplast] + 2 Plastoquinone-9 [chloroplast] + 0.00847227 prot_G00024 [chloroplast] + 0.00585607 prot_G00137 [chloroplast] + 0.00852701 prot_G00232 [chloroplast] + 0.0043989 prot_G00284 [chloroplast] + 0.00411388 prot_G00503 [chloroplast] + 0.00354605 prot_G00579 [chloroplast] + 0.0105973 prot_G00800 [chloroplast] + 0.00334461 prot_G00816 [chloroplast] + 0.00747528 prot_G01199 [chloroplast] + 0.0118793 prot_G01589 [chloroplast] + 0.0033811 prot_G01664 [chloroplast] + 0.0266649 prot_G01696 [chloroplast] + 0.0167511 prot_G01767 [chloroplast] + 0.0144323 prot_P56761 [chloroplast] + 0.00342562 prot_P56779 [chloroplast] + 0.00150243 prot_P56781 [chloroplast] + 0.0025454 prot_P56782 [chloroplast] + 0.00239724 prot_P56790 [chloroplast] + 0.00163125 prot_P60129 [chloroplast] + 0.00139477 prot_P61839 [chloroplast] + 0.00161446 prot_P62095 [chloroplast] + 0.00152104 prot_P62100 [chloroplast] + 0.00138054 prot_P62109 [chloroplast] + 0.00172321 prot_P62113 [chloroplast] => O2, oxygen [chloroplast] + 4 H+, proton [thylakoidLumen] + 2 Plastoquinol-9 [chloroplast]
   Genes: ATTanz_1_CG10300 and ATTanz_1_CG10590 and ATTanz_1_CG11260 and ATTanz_1_CG11350 and ATTanz_1_1G15490 and ATTanz_1_1G42390 and ATTanz_1_1G59910 and ATTanz_1_1G70640 and ATTanz_1_2G14190 and ATTanz_1_2G29960 and ATTanz_1_3G30260 and ATTanz_1_3G46540 and ATTanz_1_4G14150 and AtCg00070 and AtCg00080 and AtCg00220 and AtCg00270 and AtCg00300 and AtCg00550 and AtCg00560 and AtCg00570 and AtCg00580 and AtCg00690 and AtCg00700